Lahtvee2016 - Automatically generated model for S. cerevisiae - osmo200_2 (BioModels MODEL1511100010): Pantothenate and CoA metabolism
Organism: Saccharomyces cerevisiae
12 reactions.

1. Dethiobiotin synthetase (BIO4_OLD), EC 6.3.3.3
   ATP + 7,8-diaminononanoate + CO2 <=> ADP + dethiobiotin + phosphate  (cytosol)

2. Biotin synthase (BIO2_OLD), EC 2.8.1.6
   ATP + dethiobiotin + 2 NAD(+) + H2S => AMP + biotin + 2 NADH + diphosphate  (cytosol)

3. 3-methyl-2-oxobutanoate hydroxymethyltransferase (ECM31_OLD), EC 2.1.2.11
   5,10-methylenetetrahydrofolate + (R)-3-methyl-2-oxobutanoate + H2O => tetrahydrofolate + 2-dehydropantoate  (cytosol)

4. 2-dehydropantoate 2-reductase (r0462), EC 1.1.1.169
   NADPH + 2-dehydropantoate => NADP(+) + (R)-pantoate  (cytosol)

5. Pantoate--beta-alanine ligase (r0466), EC 6.3.2.1
   ATP + beta-alanine + (R)-pantoate => AMP + (R)-pantothenate + diphosphate  (cytosol)

6. Pantothenate kinase (r0463)
   ATP + (R)-pantothenate => ADP + (R)-4'-phosphopantothenate  (cytosol)

7. Hypothetical enzyme (U85__OLD)
   3 malonyl-CoA => 2 CoA + pimeloyl-CoA + 2 CO2  (cytosol)

8. 8-amino-7-oxononanoate synthase (U86__OLD), EC 2.3.1.47
   pimeloyl-CoA + L-alanine <=> CoA + 8-amino-7-oxononanoate + CO2  (cytosol)

9. Aspartate alpha-decarboxylase (U98__OLD), EC 4.1.1.11
   L-aspartate => beta-alanine + CO2  (cytosol)

10. Phosphopantothenate-cysteine decarboxylase (r0469)
   N-((R)-4'-phosphopantothenoyl)-L-cysteine => CO2 + pantetheine 4'-phosphate  (cytosol)

11. Phospho-pantethiene adenylyltransferase (r0467)
   ATP + pantetheine 4'-phosphate => diphosphate + dephospho-CoA  (cytosol)

12. Dephosphocoa kinase (r0464)
   ATP + dephospho-CoA => ADP + CoA  (cytosol)